Microbial metabolism in diverse environments - Ectopseudomonas chengduensis (part 1 of 2)
KEGG pathway pche01120
Organism: Ectopseudomonas chengduensis (Prokaryotes > Bacteria > other Gammaproteobacteria > Ectopseudomonas)
The steps and any description are KEGG's general ones. This genome's genes are matched to them by orthology.
Class: Pathway map

Benzoate degradation, benzoate => catechol / methylbenzoate => methylcatechol (module M00551, complete in this genome)
1. Benzoate <=> (1R,6S)-1,6-Dihydroxycyclohexa-2,4-diene-1-carboxylate. Benzoate + NADH + H+ + Oxygen <=> (1R,6S)-1,6-Dihydroxycyclohexa-2,4-diene-1-carboxylate + NAD+ (R05621, EC 1.14.12.10). Catalysed by benzoate/toluate 1,2-dioxygenase subunit alpha: benA (QYM18_03990); benzoate/toluate 1,2-dioxygenase subunit beta: benB (QYM18_03985); benzoate/toluate 1,2-dioxygenase reductase component: benC (QYM18_03980).
2. (1R,6S)-1,6-Dihydroxycyclohexa-2,4-diene-1-carboxylate <=> Catechol. (1R,6S)-1,6-Dihydroxycyclohexa-2,4-diene-1-carboxylate + NAD+ <=> Catechol + NADH + CO2 + H+ (R00813, EC 1.3.1.25). Catalysed by dihydroxycyclohexadiene carboxylate dehydrogenase: QYM18_03975.
3. New starting compound: Toluate <=> cis-1,2-Dihydroxy-4-methylcyclohexa-3,5-diene-1-carboxylate. Toluate + Oxygen + NADH + H+ <=> cis-1,2-Dihydroxy-4-methylcyclohexa-3,5-diene-1-carboxylate + NAD+ (R05290, EC 1.14.12.-). Catalysed by benzoate/toluate 1,2-dioxygenase subunit alpha: benA; benzoate/toluate 1,2-dioxygenase subunit beta: benB; benzoate/toluate 1,2-dioxygenase reductase component: benC.
4. cis-1,2-Dihydroxy-4-methylcyclohexa-3,5-diene-1-carboxylate <=> 4-Methylcatechol. cis-1,2-Dihydroxy-4-methylcyclohexa-3,5-diene-1-carboxylate + NAD+ <=> 4-Methylcatechol + CO2 + NADH + H+ (R05292, EC 1.3.1.67). Catalysed by dihydroxycyclohexadiene carboxylate dehydrogenase: QYM18_03975.
5. New starting compound: o-Toluate <=> 1,2-Dihydroxy-6-methylcyclohexa-3,5-dienecarboxylate. o-Toluate + Oxygen + NADH + H+ <=> 1,2-Dihydroxy-6-methylcyclohexa-3,5-dienecarboxylate + NAD+ (R05428, EC 1.14.12.-). Catalysed by benzoate/toluate 1,2-dioxygenase subunit alpha: benA; benzoate/toluate 1,2-dioxygenase subunit beta: benB; benzoate/toluate 1,2-dioxygenase reductase component: benC.
6. 1,2-Dihydroxy-6-methylcyclohexa-3,5-dienecarboxylate <=> 2,3-Dihydroxytoluene. 1,2-Dihydroxy-6-methylcyclohexa-3,5-dienecarboxylate + NAD+ <=> 2,3-Dihydroxytoluene + NADH + CO2 + H+ (R05314, EC 1.3.1.68). Catalysed by dihydroxycyclohexadiene carboxylate dehydrogenase: QYM18_03975.
7. New starting compound: m-Methylbenzoate <=> 1,6-Dihydroxy-5-methylcyclohexa-2,4-dienecarboxylate. m-Methylbenzoate + NADH + Oxygen + H+ <=> 1,6-Dihydroxy-5-methylcyclohexa-2,4-dienecarboxylate + NAD+ (R05665, EC 1.14.12.-). Catalysed by benzoate/toluate 1,2-dioxygenase subunit alpha: benA; benzoate/toluate 1,2-dioxygenase subunit beta: benB; benzoate/toluate 1,2-dioxygenase reductase component: benC.
8. 1,6-Dihydroxy-5-methylcyclohexa-2,4-dienecarboxylate <=> 2,3-Dihydroxytoluene. 1,6-Dihydroxy-5-methylcyclohexa-2,4-dienecarboxylate + NAD+ <=> 2,3-Dihydroxytoluene + CO2 + NADH + H+ (R05309, EC 1.3.1.-). Catalysed by dihydroxycyclohexadiene carboxylate dehydrogenase: QYM18_03975.

Methylcitrate cycle (module M00982, complete in this genome)
1. Oxaloacetate + Propanoyl-CoA <=> 2-Methylcitrate. 2-Methylcitrate + CoA <=> Propanoyl-CoA + Oxaloacetate + H2O (R00931, EC 2.3.3.5). Catalysed by 2-methylcitrate synthase: prpC (QYM18_20635).
2. 2-Methylcitrate <=> 2-Methyl-trans-aconitate. 2-Methylcitrate <=> 2-Methyl-trans-aconitate + H2O (R11263, EC 4.2.1.117). Catalysed by 2-methylcitrate dehydratase (2-methyl-trans-aconitate forming): acnD (QYM18_20630).
3. 2-Methyl-trans-aconitate <=> (Z)-But-2-ene-1,2,3-tricarboxylate (R11264, EC 5.3.3.-). Catalysed by 2-methylaconitate isomerase: prpF (QYM18_20625).
4. (Z)-But-2-ene-1,2,3-tricarboxylate <=> (2S,3R)-3-Hydroxybutane-1,2,3-tricarboxylate. (2S,3R)-3-Hydroxybutane-1,2,3-tricarboxylate <=> (Z)-But-2-ene-1,2,3-tricarboxylate + H2O (R04425, EC 4.2.1.99). Catalysed by aconitate hydratase 2 / 2-methylisocitrate dehydratase: acnB (QYM18_18295); aconitate hydratase A / 2-methylisocitrate dehydratase: acnA (QYM18_22130).
5. (2S,3R)-3-Hydroxybutane-1,2,3-tricarboxylate <=> Succinate. (2S,3R)-3-Hydroxybutane-1,2,3-tricarboxylate <=> Pyruvate + Succinate (R00409, EC 4.1.3.30). Catalysed by isocitrate/methylisocitrate lyase: QYM18_18795; methylisocitrate lyase: prpB (QYM18_20640).
6. Succinate <=> Fumarate. Quinone + Succinate <=> Hydroquinone + Fumarate (R02164, EC 1.3.5.1). Catalysed by succinate dehydrogenase flavoprotein subunit: sdhA (QYM18_20840); succinate dehydrogenase iron-sulfur subunit: QYM18_20835; succinate dehydrogenase cytochrome b subunit: sdhC (QYM18_20850); succinate dehydrogenase membrane anchor subunit: sdhD (QYM18_20845).
7. Fumarate <=> (S)-Malate. (S)-Malate <=> Fumarate + H2O (R01082, EC 4.2.1.2). Catalysed by fumarate hydratase, class I: QYM18_00860; fumarate hydratase, class II: QYM18_12135, QYM18_16410.
8. (S)-Malate <=> Oxaloacetate. (S)-Malate + Quinone <=> Oxaloacetate + Hydroquinone (R00361, EC 1.1.5.4). Catalysed by malate dehydrogenase (quinone): mqo (QYM18_02930), QYM18_24020.

Pentose phosphate pathway, non-oxidative phase, fructose-6P => ribose-5P (module M00007, complete in this genome)
1. D-Fructose 6-phosphate + D-Glyceraldehyde 3-phosphate <=> D-Erythrose 4-phosphate + D-Xylulose 5-phosphate (R01067, EC 2.2.1.1). Catalysed by transketolase: tkt (QYM18_09905).
2. D-Erythrose 4-phosphate + D-Fructose 6-phosphate <=> Sedoheptulose 7-phosphate + D-Glyceraldehyde 3-phosphate. Sedoheptulose 7-phosphate + D-Glyceraldehyde 3-phosphate <=> D-Erythrose 4-phosphate + D-Fructose 6-phosphate (R08575, EC 2.2.1.2). Catalysed by transaldolase: tal (QYM18_21970).
3. Sedoheptulose 7-phosphate + D-Glyceraldehyde 3-phosphate <=> D-Ribose 5-phosphate + D-Xylulose 5-phosphate (R01641, EC 2.2.1.1). Catalysed by transketolase: tkt.
4. D-Xylulose 5-phosphate <=> D-Ribulose 5-phosphate. D-Ribulose 5-phosphate <=> D-Xylulose 5-phosphate (R01529, EC 5.1.3.1). Catalysed by ribulose-phosphate 3-epimerase: rpe (QYM18_04620).
5. D-Ribulose 5-phosphate <=> D-Ribose 5-phosphate. D-Ribose 5-phosphate <=> D-Ribulose 5-phosphate (R01056, EC 5.3.1.6). Catalysed by ribose 5-phosphate isomerase A: rpiA (QYM18_05750).

Entner-Doudoroff pathway, glucose-6P => glyceraldehyde-3P + pyruvate (module M00008, complete in this genome)
1. beta-D-Glucose 6-phosphate <=> D-Glucono-1,5-lactone 6-phosphate. beta-D-Glucose 6-phosphate + NADP+ <=> D-Glucono-1,5-lactone 6-phosphate + NADPH + H+ (R02736, EC 1.1.1.363, 1.1.1.49). Catalysed by glucose-6-phosphate 1-dehydrogenase: zwf (QYM18_00195), zwf (QYM18_07090).
2. D-Glucono-1,5-lactone 6-phosphate <=> 6-Phospho-D-gluconate. D-Glucono-1,5-lactone 6-phosphate + H2O <=> 6-Phospho-D-gluconate (R02035, EC 3.1.1.31). Catalysed by 6-phosphogluconolactonase: pgl (QYM18_00190).
3. 6-Phospho-D-gluconate <=> 2-Dehydro-3-deoxy-6-phospho-D-gluconate. 6-Phospho-D-gluconate <=> 2-Dehydro-3-deoxy-6-phospho-D-gluconate + H2O (R02036, EC 4.2.1.12). Catalysed by phosphogluconate dehydratase: edd (QYM18_14235).
4. 2-Dehydro-3-deoxy-6-phospho-D-gluconate <=> D-Glyceraldehyde 3-phosphate + Pyruvate (R05605, EC 4.1.2.14). Catalysed by 2-dehydro-3-deoxyphosphogluconate aldolase / (4S)-4-hydroxy-2-oxoglutarate aldolase: QYM18_00185.

Assimilatory sulfate reduction, sulfate => H2S (module M00176, complete in this genome)
1. Sulfate <=> Adenylyl sulfate. ATP + Sulfate <=> Diphosphate + Adenylyl sulfate (R00529, EC 2.7.7.4). Catalysed by bifunctional enzyme CysN/CysC: cysN (QYM18_12280); sulfate adenylyltransferase subunit 2: cysD (QYM18_12275).
2. Adenylyl sulfate <=> 3'-Phosphoadenylyl sulfate. ATP + Adenylyl sulfate <=> ADP + 3'-Phosphoadenylyl sulfate (R00509, EC 2.7.1.25). Catalysed by adenylylsulfate kinase: cysC (QYM18_17295); bifunctional enzyme CysN/CysC: cysN.
3. 3'-Phosphoadenylyl sulfate <=> Sulfite. Thioredoxin + 3'-Phosphoadenylyl sulfate <=> Thioredoxin disulfide + Sulfite + Adenosine 3',5'-bisphosphate (R02021, EC 1.8.4.8). Catalysed by phosphoadenosine phosphosulfate reductase: QYM18_20685.
4. Sulfite <=> Hydrogen sulfide. Hydrogen sulfide + 3 NADP+ + 3 H2O <=> Sulfite + 3 NADPH + 3 H+ (R00858, EC 1.8.1.2). Catalysed by sulfite reductase (NADPH) flavoprotein alpha-component: QYM18_11815; sulfite reductase (NADPH) hemoprotein beta-component: QYM18_19570, QYM18_24040.

Catechol ortho-cleavage, catechol => 3-oxoadipate (module M00568, complete in this genome)
1. Catechol <=> cis,cis-Muconate. Catechol + Oxygen <=> cis,cis-Muconate (R00817, EC 1.13.11.1). Catalysed by catechol 1,2-dioxygenase: catA (QYM18_03955).
2. cis,cis-Muconate <=> (S)-5-Oxo-2,5-dihydrofuran-2-acetate (R06989, EC 5.5.1.1). Catalysed by muconate cycloisomerase: QYM18_03965.
3. (S)-5-Oxo-2,5-dihydrofuran-2-acetate <=> 2-Oxo-2,3-dihydrofuran-5-acetate (R06990, EC 5.3.3.4). Catalysed by muconolactone D-isomerase: catC (QYM18_03960).
4. 2-Oxo-2,3-dihydrofuran-5-acetate <=> 3-Oxoadipate. 2-Oxo-2,3-dihydrofuran-5-acetate + H2O <=> 3-Oxoadipate (R02991, EC 3.1.1.24). Catalysed by 3-oxoadipate enol-lactonase: pcaD (QYM18_03920), QYM18_14165.

Ectoine degradation, ectoine => aspartate (module M00919, complete in this genome)
1. Ectoine <=> N(alpha)-Acetyl-L-2,4-diaminobutyrate. Ectoine + H2O <=> N(alpha)-Acetyl-L-2,4-diaminobutyrate (R09800, EC 3.5.4.44). Catalysed by ectoine hydrolase: doeA (QYM18_07825).
2. N(alpha)-Acetyl-L-2,4-diaminobutyrate <=> L-2,4-Diaminobutanoate. N(alpha)-Acetyl-L-2,4-diaminobutyrate + H2O <=> L-2,4-Diaminobutanoate + Acetate (R09801, EC 3.5.1.125). Catalysed by N2-acetyl-L-2,4-diaminobutanoate deacetylase: doeB (QYM18_07830).
3. L-2,4-Diaminobutanoate <=> L-Aspartate 4-semialdehyde. L-Glutamate + L-Aspartate 4-semialdehyde <=> 2-Oxoglutarate + L-2,4-Diaminobutanoate (R06977, EC 2.6.1.76). Catalysed by diaminobutyrate-2-oxoglutarate transaminase: QYM18_22915; L-2,4-diaminobutyrate transaminase: QYM18_07855.
4. L-Aspartate 4-semialdehyde <=> L-Aspartate. L-Aspartate 4-semialdehyde + NAD+ + H2O <=> L-Aspartate + NADH + H+ (R09805, EC 1.2.1.-). Catalysed by aspartate-semialdehyde dehydrogenase: QYM18_07850.

Assimilatory nitrate reduction, nitrate => ammonia (module M00531, complete in this genome)
1. Nitrate <=> Nitrite. Nitrite + Acceptor + H2O <=> Nitrate + Reduced acceptor (R00798, EC 1.7.99.-). Catalysed by assimilatory nitrate reductase catalytic subunit: QYM18_20555.
2. Nitrite <=> Ammonia. Ammonia + 3 NAD+ + 2 H2O <=> Nitrite + 3 NADH + 3 H+ (R00787, EC 1.7.1.4). Catalysed by nitrite reductase [NAD(P)H] small subunit: nirD (QYM18_20550); nitrite reductase [NAD(P)H] large subunit: nirB (QYM18_20545). Alternatively: Ammonia + 3 NADP+ + 2 H2O <=> Nitrite + 3 NADPH + 3 H+ (R00789, EC 1.7.1.4). Catalysed by nitrite reductase [NAD(P)H] small subunit: nirD; nitrite reductase [NAD(P)H] large subunit: nirB.

Phosphate acetyltransferase-acetate kinase pathway, acetyl-CoA => acetate (module M00579, complete in this genome)
1. Acetyl-CoA <=> Acetyl phosphate. Acetyl-CoA + Orthophosphate <=> CoA + Acetyl phosphate (R00230, EC 2.3.1.8). Catalysed by phosphate acetyltransferase: pta (QYM18_02760).
2. Acetyl phosphate <=> Acetate. ATP + Acetate <=> ADP + Acetyl phosphate (R00315, EC 2.7.2.1). Catalysed by acetate kinase: QYM18_02755.

Reductive pentose phosphate cycle (Calvin cycle) (module M00165, partly present)
1. CO2 + D-Ribulose 1,5-bisphosphate <=> 3-Phospho-D-glycerate. Reaction R00024. No gene is listed for this step.
2. 3-Phospho-D-glycerate <=> 3-Phospho-D-glyceroyl phosphate. ATP + 3-Phospho-D-glycerate <=> ADP + 3-Phospho-D-glyceroyl phosphate (R01512, EC 2.7.2.3). Catalysed by phosphoglycerate kinase: QYM18_09915.
3. 3-Phospho-D-glyceroyl phosphate <=> D-Glyceraldehyde 3-phosphate. D-Glyceraldehyde 3-phosphate + Orthophosphate + NAD+ <=> 3-Phospho-D-glyceroyl phosphate + NADH + H+ (R01061, EC 1.2.1.12). Catalysed by glyceraldehyde 3-phosphate dehydrogenase (phosphorylating): gap (QYM18_14230), QYM18_15765.
4. D-Glyceraldehyde 3-phosphate <=> Glycerone phosphate (R01015, EC 5.3.1.1). Catalysed by triosephosphate isomerase (TIM): tpiA (QYM18_02605).
5. D-Glyceraldehyde 3-phosphate + Glycerone phosphate <=> D-Fructose 1,6-bisphosphate. D-Fructose 1,6-bisphosphate <=> Glycerone phosphate + D-Glyceraldehyde 3-phosphate (R01068, EC 4.1.2.13). Catalysed by fructose-bisphosphate aldolase, class II: fba (QYM18_09930).
6. D-Fructose 1,6-bisphosphate <=> D-Fructose 6-phosphate. D-Fructose 1,6-bisphosphate + H2O <=> D-Fructose 6-phosphate + Orthophosphate (R00762, EC 3.1.3.11). Catalysed by fructose-1,6-bisphosphatase I: QYM18_10170.
7. D-Fructose 6-phosphate + D-Glyceraldehyde 3-phosphate <=> D-Erythrose 4-phosphate + D-Xylulose 5-phosphate. Reaction R01067 (tkt), as in step 1 of module M00007.
8. D-Erythrose 4-phosphate + Glycerone phosphate <=> Sedoheptulose 1,7-bisphosphate. Sedoheptulose 1,7-bisphosphate <=> Glycerone phosphate + D-Erythrose 4-phosphate (R01829, EC 4.1.2.13). Catalysed by fructose-bisphosphate aldolase, class II: fba.
9. From the product of step 7: D-Erythrose 4-phosphate + D-Fructose 6-phosphate <=> Sedoheptulose 7-phosphate + D-Glyceraldehyde 3-phosphate. Reaction R08575 (tal), as in step 2 of module M00007.
10. From the product of step 8: Sedoheptulose 1,7-bisphosphate <=> Sedoheptulose 7-phosphate. Reaction R01845. No gene is listed for this step.
11. Sedoheptulose 7-phosphate + D-Glyceraldehyde 3-phosphate <=> D-Ribose 5-phosphate + D-Xylulose 5-phosphate. Reaction R01641 (tkt), as in step 3 of module M00007.
12. D-Ribose 5-phosphate <=> D-Ribulose 5-phosphate. Reaction R01056 (rpiA), as in step 5 of module M00007.
13. From the product of step 11: D-Xylulose 5-phosphate <=> D-Ribulose 5-phosphate. Reaction R01529 (rpe), as in step 4 of module M00007.
14. D-Ribulose 5-phosphate <=> D-Ribulose 1,5-bisphosphate. Reaction R01523. No gene is listed for this step.

Pentose phosphate pathway (Pentose phosphate cycle) (module M00004, partly present)
1. beta-D-Glucose 6-phosphate <=> D-Glucono-1,5-lactone 6-phosphate. Reaction R02736 (zwf), as in step 1 of module M00008. Alternatively: beta-D-Glucose 6-phosphate + NAD+ <=> D-Glucono-1,5-lactone 6-phosphate + NADH + H+ (R10907, EC 1.1.1.363). Catalysed by glucose-6-phosphate 1-dehydrogenase: zwf.
2. D-Glucono-1,5-lactone 6-phosphate <=> 6-Phospho-D-gluconate. Reaction R02035 (pgl), as in step 2 of module M00008.
3. 6-Phospho-D-gluconate <=> D-Ribulose 5-phosphate. Reaction R01528 or R10221. No gene is listed for this step.
4. D-Ribulose 5-phosphate <=> D-Xylulose 5-phosphate. Reaction R01529 (rpe), as in step 4 of module M00007.
5. From the product of step 3: D-Ribulose 5-phosphate <=> D-Ribose 5-phosphate. Reaction R01056 (rpiA), as in step 5 of module M00007.
6. D-Ribose 5-phosphate + D-Xylulose 5-phosphate <=> Sedoheptulose 7-phosphate + D-Glyceraldehyde 3-phosphate. Reaction R01641 (tkt), as in step 3 of module M00007.
7. Sedoheptulose 7-phosphate + D-Glyceraldehyde 3-phosphate <=> D-Erythrose 4-phosphate + D-Fructose 6-phosphate. Reaction R08575 (tal), as in step 2 of module M00007.
8. D-Erythrose 4-phosphate + D-Xylulose 5-phosphate <=> D-Fructose 6-phosphate + D-Glyceraldehyde 3-phosphate. Reaction R01067 (tkt), as in step 1 of module M00007.
9. D-Fructose 6-phosphate <=> alpha-D-Glucose 6-phosphate. alpha-D-Glucose 6-phosphate <=> D-Fructose 6-phosphate (R13199, EC 5.3.1.9). Catalysed by glucose-6-phosphate isomerase: pgi (QYM18_02500).
10. alpha-D-Glucose 6-phosphate <=> beta-D-Glucose 6-phosphate (R02739, EC 5.1.3.15, 5.3.1.9). Catalysed by glucose-6-phosphate 1-epimerase: QYM18_08040; glucose-6-phosphate isomerase: pgi.

Reductive citrate cycle (Arnon-Buchanan cycle) (module M00173, partly present)
1. Acetyl-CoA <=> Pyruvate. Reaction R01196 or R10866. No gene is listed for this step.
2. Pyruvate <=> Phosphoenolpyruvate. ATP + Pyruvate + H2O <=> AMP + Phosphoenolpyruvate + Orthophosphate (R00199, EC 2.7.9.2). Catalysed by pyruvate, water dikinase: ppsA (QYM18_20600).
3. Phosphoenolpyruvate <=> Oxaloacetate. Orthophosphate + Oxaloacetate <=> H2O + Phosphoenolpyruvate + CO2 (R00345, EC 4.1.1.31). Catalysed by phosphoenolpyruvate carboxylase: ppc (QYM18_01380).
- Alternative to steps 2-3: Pyruvate <=> Oxaloacetate. ATP + Pyruvate + HCO3- <=> ADP + Orthophosphate + Oxaloacetate (R00344, EC 6.4.1.1). Catalysed by pyruvate carboxylase subunit A: QYM18_07050; pyruvate carboxylase subunit B: oadA (QYM18_07045).
4. Oxaloacetate <=> (S)-Malate. Reaction R00342. No gene is listed for this step.
5. (S)-Malate <=> Fumarate. Reaction R01082 (QYM18_00860, QYM18_12135, QYM18_16410), as in step 7 of module M00982.
6. Fumarate <=> Succinate. Reaction R02164 (sdhA, QYM18_20835, sdhC, sdhD), as in step 6 of module M00982.
7. Succinate <=> Succinyl-CoA. ATP + Succinate + CoA <=> ADP + Orthophosphate + Succinyl-CoA (R00405, EC 6.2.1.5). Catalysed by succinyl-CoA synthetase alpha subunit: sucD (QYM18_20810); succinyl-CoA synthetase beta subunit: sucC (QYM18_20815).
8. Succinyl-CoA <=> 2-Oxoglutarate. Reaction R01197. No gene is listed for this step.
9. 2-Oxoglutarate <=> Isocitrate. Isocitrate + NADP+ <=> 2-Oxoglutarate + CO2 + NADPH + H+ (R00267, EC 1.1.1.42). Catalysed by isocitrate dehydrogenase: QYM18_18870, icd (QYM18_18875).
10. Isocitrate <=> cis-Aconitate. Isocitrate <=> cis-Aconitate + H2O (R01900, EC 4.2.1.3). Catalysed by aconitate hydratase: acnA; aconitate hydratase 2 / 2-methylisocitrate dehydratase: acnB.
11. cis-Aconitate <=> Citrate. Citrate <=> cis-Aconitate + H2O (R01325, EC 4.2.1.3). Catalysed by aconitate hydratase: acnA; aconitate hydratase 2 / 2-methylisocitrate dehydratase: acnB.
12. Citrate <=> (3S)-Citryl-CoA. Reaction R01322. No gene is listed for this step.
13. (3S)-Citryl-CoA <=> Oxaloacetate + Acetyl-CoA. Reaction R00354. No gene is listed for this step.

Lysine degradation, bacteria, L-lysine => glutarate => succinate/acetyl-CoA (module M00957, partly present)
1. L-Lysine <=> 5-Aminopentanamide. Reaction R00449. No gene is listed for this step.
2. 5-Aminopentanamide <=> 5-Aminopentanoate. Reaction R02273. No gene is listed for this step.
3. 5-Aminopentanoate <=> 5-Oxopentanoate. 5-Aminopentanoate + 2-Oxoglutarate <=> 5-Oxopentanoate + L-Glutamate (R02274, EC 2.6.1.48). Catalysed by 5-aminovalerate/4-aminobutyrate aminotransferase: gabT (QYM18_08880).
4. 5-Oxopentanoate <=> Glutarate. 5-Oxopentanoate + NAD+ + H2O <=> Glutarate + NADH + H+ (R02401, EC 1.2.1.20). Catalysed by succinate-semialdehyde dehydrogenase / glutarate-semialdehyde dehydrogenase: gabD (QYM18_04625), gabD (QYM18_08875).
5. Glutarate + 2-Oxoglutarate <=> (S)-2-Hydroxyglutarate + Succinate. Reaction R12216. No gene is listed for this step.
6. (S)-2-Hydroxyglutarate <=> 2-Oxoglutarate. Reaction R12217. No gene is listed for this step.
7. From the product of step 4: Glutarate <=> Glutaryl-CoA. Glutarate + Succinyl-CoA <=> Glutaryl-CoA + Succinate (R13035, EC 2.8.3.-). Catalysed by glutaryl-CoA transferase: QYM18_06825.
8. Glutaryl-CoA <=> Crotonoyl-CoA. Glutaryl-CoA + Electron-transferring flavoprotein <=> Crotonoyl-CoA + Reduced electron-transferring flavoprotein + CO2 (R02488, EC 1.3.8.6). Catalysed by glutaryl-CoA dehydrogenase: QYM18_06830.
9. Crotonoyl-CoA <=> (S)-3-Hydroxybutanoyl-CoA. (S)-3-Hydroxybutanoyl-CoA <=> Crotonoyl-CoA + H2O (R03026, EC 4.2.1.17). Catalysed by 3-hydroxyacyl-CoA dehydrogenase / enoyl-CoA hydratase / 3-hydroxybutyryl-CoA epimerase: QYM18_18225; 3-hydroxyacyl-CoA dehydrogenase / enoyl-CoA hydratase / 3-hydroxybutyryl-CoA epimerase / enoyl-CoA isomerase: fadB (QYM18_15690).
10. (S)-3-Hydroxybutanoyl-CoA <=> Acetoacetyl-CoA. (S)-3-Hydroxybutanoyl-CoA + NAD+ <=> Acetoacetyl-CoA + NADH + H+ (R01975, EC 1.1.1.35). Catalysed by 3-hydroxyacyl-CoA dehydrogenase / enoyl-CoA hydratase / 3-hydroxybutyryl-CoA epimerase: QYM18_18225; 3-hydroxyacyl-CoA dehydrogenase / enoyl-CoA hydratase / 3-hydroxybutyryl-CoA epimerase / enoyl-CoA isomerase: fadB.
11. Acetoacetyl-CoA <=> Acetyl-CoA. 2 Acetyl-CoA <=> CoA + Acetoacetyl-CoA (R00238, EC 2.3.1.16, 2.3.1.9). Catalysed by acetyl-CoA C-acetyltransferase: QYM18_02850, QYM18_03730, QYM18_11475, QYM18_13410, QYM18_16585, QYM18_18220, QYM18_21195; acetyl-CoA acyltransferase: QYM18_00700, fadA (QYM18_15695).

Formaldehyde assimilation, serine pathway (module M00346, partly present)
1. Glycine <=> L-Serine. 5,10-Methylenetetrahydrofolate + Glycine + H2O <=> Tetrahydrofolate + L-Serine (R00945, EC 2.1.2.1). Catalysed by glycine hydroxymethyltransferase: glyA (QYM18_05230), glyA (QYM18_11580), glyA (QYM18_14415).
2. L-Serine <=> Hydroxypyruvate. Reaction R00588. No gene is listed for this step.
3. Hydroxypyruvate <=> D-Glycerate. D-Glycerate + NAD+ <=> Hydroxypyruvate + NADH + H+ (R01388, EC 1.1.1.29). Catalysed by glycerate dehydrogenase: QYM18_02860.
4. D-Glycerate <=> 2-Phospho-D-glycerate. D-Glycerate + ATP <=> 2-Phospho-D-glycerate + ADP (R08572, EC 2.7.1.165). Catalysed by glycerate 2-kinase: QYM18_14915; glycerate 2-kinase: QYM18_22420.
5. 2-Phospho-D-glycerate <=> Phosphoenolpyruvate. 2-Phospho-D-glycerate <=> Phosphoenolpyruvate + H2O (R00658, EC 4.2.1.11). Catalysed by enolase 1/2/3: eno (QYM18_23775).
6. Phosphoenolpyruvate <=> Oxaloacetate. Reaction R00345 (ppc), as in step 3 of module M00173.
7. Oxaloacetate <=> (S)-Malate. Reaction R00342. No gene is listed for this step.
8. (S)-Malate <=> L-Malyl-CoA. Reaction R01256. No gene is listed for this step.
9. L-Malyl-CoA <=> Glyoxylate. Reaction R00473. No gene is listed for this step.
10. Glyoxylate <=> Glycine. Reaction R00588. No gene is listed for this step.

Ectoine biosynthesis, aspartate => ectoine (module M00033, partly present)
1. L-Aspartate <=> 4-Phospho-L-aspartate. ATP + L-Aspartate <=> ADP + 4-Phospho-L-aspartate (R00480, EC 2.7.2.4). Catalysed by aspartate kinase: QYM18_16255.
2. 4-Phospho-L-aspartate <=> L-Aspartate 4-semialdehyde. L-Aspartate 4-semialdehyde + Orthophosphate + NADP+ <=> 4-Phospho-L-aspartate + NADPH + H+ (R02291, EC 1.2.1.11). Catalysed by aspartate-semialdehyde dehydrogenase: asd (QYM18_17545).
3. L-Aspartate 4-semialdehyde <=> L-2,4-Diaminobutanoate. Reaction R06977 (QYM18_22915, QYM18_07855), as in step 3 of module M00919.
4. L-2,4-Diaminobutanoate <=> N(gamma)-Acetyldiaminobutyrate. Reaction R06978. No gene is listed for this step.
5. N(gamma)-Acetyldiaminobutyrate <=> Ectoine. Reaction R06979. No gene is listed for this step.

Dimethylsulfoniopropionate (DMSP) degradation, demethylation pathway, DMSP => methanethiol (module M00990, partly present)
1. S,S-Dimethyl-beta-propiothetin <=> 3-(Methylthio)propanoate. Reaction R10333. No gene is listed for this step.
2. 3-(Methylthio)propanoate <=> 3-(Methylthio)propanoyl-CoA. ATP + 3-(Methylthio)propanoate + CoA <=> AMP + Diphosphate + 3-(Methylthio)propanoyl-CoA (R10820, EC 6.2.1.44). Catalysed by 3-(methylthio)propionyl---CoA ligase: QYM18_03715.
3. 3-(Methylthio)propanoyl-CoA <=> 3-(Methylthio)acryloyl-CoA. 3-(Methylthio)propanoyl-CoA + Acceptor <=> 3-(Methylthio)acryloyl-CoA + Reduced acceptor (R11130, EC 1.3.99.41). Catalysed by 3-(methylsulfanyl)propanoyl-CoA dehydrogenase: QYM18_03725, QYM18_04970, QYM18_04980, QYM18_09660.
4. 3-(Methylthio)acryloyl-CoA <=> Methanethiol + Acetaldehyde. Reaction R10936. No gene is listed for this step.

Further reactions
- Acetyl-CoA <=> Malonyl-CoA. ATP + Acetyl-CoA + HCO3- <=> ADP + Orthophosphate + Malonyl-CoA (R00742, EC 6.4.1.2). Catalysed by acetyl-CoA carboxylase, biotin carboxylase subunit: accC (QYM18_11330); acetyl-CoA carboxylase carboxyl transferase subunit alpha: QYM18_23795; acetyl-CoA carboxylase carboxyl transferase subunit beta: accD (QYM18_17570); acetyl-CoA carboxylase biotin carboxyl carrier protein: accB (QYM18_11335).
- 3-Hydroxypropionyl-CoA <=> Propenoyl-CoA. 3-Hydroxypropionyl-CoA <=> Propenoyl-CoA + H2O (R03045, EC 4.2.1.17). Catalysed by 3-hydroxyacyl-CoA dehydrogenase / enoyl-CoA hydratase / 3-hydroxybutyryl-CoA epimerase: QYM18_18225; 3-hydroxyacyl-CoA dehydrogenase / enoyl-CoA hydratase / 3-hydroxybutyryl-CoA epimerase / enoyl-CoA isomerase: fadB.
- Propenoyl-CoA <=> Propanoyl-CoA. Propanoyl-CoA + NADP+ <=> Propenoyl-CoA + NADPH + H+ (R00919, EC 1.3.1.-). Catalysed by acrylyl-CoA reductase (NADPH): QYM18_20965.
- (R)-3-Hydroxybutanoyl-CoA <=> Crotonoyl-CoA. (R)-3-Hydroxybutanoyl-CoA <=> Crotonoyl-CoA + H2O (R03027, EC 4.2.1.55). Catalysed by 3-hydroxybutyryl-CoA dehydratase: QYM18_15205.
- Oxaloacetate + Acetyl-CoA <=> Citrate. Citrate + CoA <=> Acetyl-CoA + H2O + Oxaloacetate (R00351, EC 2.3.3.1, 2.3.3.5). Catalysed by citrate synthase: gltA (QYM18_20855); 2-methylcitrate synthase: prpC.
- Isocitrate <=> Oxalosuccinate. Isocitrate + NADP+ <=> Oxalosuccinate + NADPH + H+ (R01899, EC 1.1.1.42). Catalysed by isocitrate dehydrogenase: QYM18_18870, icd.
- Oxalosuccinate <=> 2-Oxoglutarate. Oxalosuccinate <=> 2-Oxoglutarate + CO2 (R00268, EC 1.1.1.42). Catalysed by isocitrate dehydrogenase: QYM18_18870, icd.
- 2-Oxoglutarate <=> L-Glutamate. L-Glutamate + NADP+ + H2O <=> 2-Oxoglutarate + Ammonia + NADPH + H+ (R00248, EC 1.4.1.13, 1.4.1.4). Catalysed by glutamate dehydrogenase (NADP+): gdhA (QYM18_16825); glutamate synthase (NADPH) large chain: gltB (QYM18_10380); glutamate synthase (NADPH) small chain: QYM18_10385.
- trans-3-Hydroxycinnamate <=> trans-2,3-Dihydroxycinnamate. trans-3-Hydroxycinnamate + Oxygen + NADH + H+ <=> trans-2,3-Dihydroxycinnamate + H2O + NAD+ (R06787, EC 1.14.13.127). Catalysed by 3-(3-hydroxy-phenyl)propionate hydroxylase: QYM18_17950.
- 5-Carboxy-2-pentenoyl-CoA <=> (3S)-3-Hydroxyadipyl-CoA. 5-Carboxy-2-pentenoyl-CoA + H2O <=> (3S)-3-Hydroxyadipyl-CoA (R06942, EC 4.2.1.17). Catalysed by 3-hydroxyacyl-CoA dehydrogenase / enoyl-CoA hydratase / 3-hydroxybutyryl-CoA epimerase: QYM18_18225; 3-hydroxyacyl-CoA dehydrogenase / enoyl-CoA hydratase / 3-hydroxybutyryl-CoA epimerase / enoyl-CoA isomerase: fadB.
- (3S)-3-Hydroxyadipyl-CoA <=> 3-Oxoadipyl-CoA. (3S)-3-Hydroxyadipyl-CoA + NAD+ <=> 3-Oxoadipyl-CoA + NADH + H+ (R06941, EC 1.1.1.35). Catalysed by 3-hydroxyacyl-CoA dehydrogenase / enoyl-CoA hydratase / 3-hydroxybutyryl-CoA epimerase: QYM18_18225; 3-hydroxyacyl-CoA dehydrogenase / enoyl-CoA hydratase / 3-hydroxybutyryl-CoA epimerase / enoyl-CoA isomerase: fadB.
- 3-Oxoadipyl-CoA <=> Succinyl-CoA. Succinyl-CoA + Acetyl-CoA <=> CoA + 3-Oxoadipyl-CoA (R00829, EC 2.3.1.16, 2.3.1.174). Catalysed by acetyl-CoA acyltransferase: QYM18_00700, fadA; 3-oxoadipyl-CoA thiolase: pcaF (QYM18_03930).
- Acetate <=> Acetyl-CoA. ATP + Acetate + CoA <=> AMP + Diphosphate + Acetyl-CoA (R00235, EC 6.2.1.1). Catalysed by acetyl-CoA synthetase: acs (QYM18_00055), acs (QYM18_02515).
- 10-Formyltetrahydrofolate <=> 5,10-Methenyltetrahydrofolate. 5,10-Methenyltetrahydrofolate + H2O <=> 10-Formyltetrahydrofolate + H+ (R01655, EC 3.5.4.9). Catalysed by methylenetetrahydrofolate dehydrogenase (NADP+) / methenyltetrahydrofolate cyclohydrolase: folD (QYM18_21135).
- 5,10-Methenyltetrahydrofolate <=> 5,10-Methylenetetrahydrofolate. 5,10-Methylenetetrahydrofolate + NADP+ <=> 5,10-Methenyltetrahydrofolate + NADPH (R01220, EC 1.5.1.5). Catalysed by methylenetetrahydrofolate dehydrogenase (NADP+) / methenyltetrahydrofolate cyclohydrolase: folD.
- 5,10-Methylenetetrahydrofolate <=> 5-Methyltetrahydrofolate. 5-Methyltetrahydrofolate + NAD+ <=> 5,10-Methylenetetrahydrofolate + NADH + H+ (R07168, EC 1.5.1.54). Catalysed by methylenetetrahydrofolate reductase (NADH): metF (QYM18_09845).
- 5-Carboxymethyl-2-hydroxymuconate <=> 5-Carboxy-2-oxohept-3-enedioate (R04379, EC 5.3.3.10). Catalysed by 5-carboxymethyl-2-hydroxymuconate isomerase: QYM18_14395.
- 3-Oxopropanoate <=> Acetyl-CoA. 3-Oxopropanoate + CoA + NAD+ <=> Acetyl-CoA + CO2 + NADH + H+ (R00705, EC 1.2.1.18, 1.2.1.27). Catalysed by malonate-semialdehyde dehydrogenase (acetylating) / methylmalonate-semialdehyde dehydrogenase: QYM18_03030, QYM18_14585.
- 3-Oxopropanoate <=> Acetyl-CoA. 3-Oxopropanoate + CoA + NADP+ <=> Acetyl-CoA + CO2 + NADPH + H+ (R00706, EC 1.2.1.18). Catalysed by malonate-semialdehyde dehydrogenase (acetylating) / methylmalonate-semialdehyde dehydrogenase: QYM18_03030, QYM18_14585.
- Oxaloacetate <=> Phosphoenolpyruvate. ATP + Oxaloacetate <=> ADP + Phosphoenolpyruvate + CO2 (R00341, EC 4.1.1.49). Catalysed by phosphoenolpyruvate carboxykinase (ATP): QYM18_09600.
- (S)-Malate <=> Pyruvate + CO2. (S)-Malate + NADP+ <=> Pyruvate + CO2 + NADPH + H+ (R00216, EC 1.1.1.40). Catalysed by malate dehydrogenase (oxaloacetate-decarboxylating)(NADP+): QYM18_10330.
- Thiosulfate <=> Sulfate. Thiosulfate + 5 H2O + 8 Ferricytochrome c <=> 2 Sulfate + 8 Ferrocytochrome c + 10 H+ (R10151). Catalysed by sulfur-oxidizing protein SoxY: QYM18_21840.
- Acetaldehyde <=> Acetate. Acetaldehyde + NADP+ + H2O <=> Acetate + NADPH + H+ (R00711, EC 1.2.1.-). Catalysed by aldehyde dehydrogenase: QYM18_21820.
- Glycolate <=> Glyoxylate. Glycolate + Oxygen <=> Glyoxylate + Hydrogen peroxide (R00475, EC 1.1.3.15). Catalysed by glycolate dehydrogenase FAD-linked subunit: glcD (QYM18_08635); glycolate dehydrogenase FAD-binding subunit: glcE (QYM18_08630); glycolate dehydrogenase iron-sulfur subunit: glcF (QYM18_08625).
- Glycolate <=> Glyoxylate. Glycolate + Acceptor <=> Glyoxylate + Reduced acceptor (R00476, EC 1.1.99.14). Catalysed by glycolate dehydrogenase FAD-linked subunit: glcD; glycolate dehydrogenase FAD-binding subunit: glcE; glycolate dehydrogenase iron-sulfur subunit: glcF.
- Glycolate <=> Glyoxylate. Glycolate + NAD+ <=> Glyoxylate + NADH + H+ (R00717, EC 1.1.1.29). Catalysed by glycerate dehydrogenase: QYM18_02860.
- Fumarate + Acetoacetate <=> 4-Fumarylacetoacetate. Acetoacetate + Fumarate <=> 4-Fumarylacetoacetate + H2O (R01364, EC 3.7.1.2). Catalysed by fumarylacetoacetate (FAA) hydrolase: QYM18_16470.
- (S)-Malate <=> Glyoxylate. (S)-Malate + CoA <=> Acetyl-CoA + H2O + Glyoxylate (R00472, EC 2.3.3.9). Catalysed by malate synthase: QYM18_05055, QYM18_08615.
- Pyruvate <=> Phosphoenolpyruvate. ATP + Pyruvate <=> ADP + Phosphoenolpyruvate (R00200, EC 2.7.1.40). Catalysed by pyruvate kinase: pyk (QYM18_00830), pyk (QYM18_22425).
- Pyruvate <=> Acetyl-CoA. Pyruvate + CoA + NAD+ <=> Acetyl-CoA + CO2 + NADH + H+ (R00209, EC 1.2.1.104). Catalysed by pyruvate dehydrogenase E1 component: aceE (QYM18_10520); dihydrolipoyl dehydrogenase: lpdA (QYM18_13230), lpdA (QYM18_20820); pyruvate dehydrogenase E2 component (dihydrolipoyllysine-residue acetyltransferase): aceF (QYM18_10515).
- Succinate semialdehyde <=> Succinate. Succinate semialdehyde + NAD+ + H2O <=> Succinate + NADH + H+ (R00713, EC 1.2.1.16). Catalysed by succinate-semialdehyde dehydrogenase / glutarate-semialdehyde dehydrogenase: gabD.
- Succinate semialdehyde <=> Succinate. Succinate semialdehyde + NADP+ + H2O <=> Succinate + NADPH + H+ (R00714, EC 1.2.1.16, 1.2.1.79). Catalysed by succinate-semialdehyde dehydrogenase / glutarate-semialdehyde dehydrogenase: gabD.
- 4-Methylcatechol <=> 3-Methyl-cis,cis-hexadienedioate. 4-Methylcatechol + Oxygen <=> 3-Methyl-cis,cis-hexadienedioate (R05299, EC 1.13.11.1). Catalysed by catechol 1,2-dioxygenase: catA.
- 3-Methyl-cis,cis-hexadienedioate <=> 3-Methylmuconolactone (R09229, EC 5.5.1.1). Catalysed by muconate cycloisomerase: QYM18_03965.
- L-Glutamate <=> L-Glutamine. 2 L-Glutamate + NADP+ <=> L-Glutamine + 2-Oxoglutarate + NADPH + H+ (R00114, EC 1.4.1.13). Catalysed by glutamate synthase (NADPH) large chain: gltB; glutamate synthase (NADPH) small chain: QYM18_10385.
- L-Glutamate <=> 2-Oxoglutarate. L-Glutamate + NAD+ + H2O <=> 2-Oxoglutarate + Ammonia + NADH + H+ (R00243, EC 1.4.1.2). Catalysed by glutamate dehydrogenase: QYM18_23155.
- 2-Oxoglutarate <=> Succinyl-CoA. 2-Oxoglutarate + CoA + NAD+ <=> Succinyl-CoA + CO2 + NADH + H+ (R08549, EC 1.2.1.105). Catalysed by 2-oxoglutarate dehydrogenase E1 component: QYM18_20830; dihydrolipoyl dehydrogenase: lpdA; 2-oxoglutarate dehydrogenase E2 component (dihydrolipoamide succinyltransferase): odhB (QYM18_20825).
- 4-Aminobutanoate <=> Succinate semialdehyde. 4-Aminobutanoate + 2-Oxoglutarate <=> Succinate semialdehyde + L-Glutamate (R01648, EC 2.6.1.19). Catalysed by 5-aminovalerate/4-aminobutyrate aminotransferase: gabT.
- L-Glutamate <=> L-Glutamyl-tRNA(Glu). tRNA(Glu) + L-Glutamate + ATP <=> L-Glutamyl-tRNA(Glu) + Diphosphate + AMP (R05578, EC 6.1.1.17). Catalysed by glutamyl-tRNA synthetase: gltX (QYM18_17445).
- L-Glutamyl-tRNA(Glu) <=> (S)-4-Amino-5-oxopentanoate. L-Glutamyl-tRNA(Glu) + NADPH + H+ <=> (S)-4-Amino-5-oxopentanoate + tRNA(Glu) + NADP+ (R04109, EC 1.2.1.70). Catalysed by glutamyl-tRNA reductase: hemA (QYM18_13020).
- (S)-4-Amino-5-oxopentanoate <=> 5-Aminolevulinate. 5-Aminolevulinate <=> (S)-4-Amino-5-oxopentanoate (R02272, EC 5.4.3.8). Catalysed by glutamate-1-semialdehyde 2,1-aminomutase: hemL (QYM18_03505), QYM18_07260.
- 5-Aminolevulinate <=> Porphobilinogen. 2 5-Aminolevulinate <=> Porphobilinogen + 2 H2O (R00036, EC 4.2.1.24). Catalysed by porphobilinogen synthase: hemB (QYM18_09255).
- Porphobilinogen <=> Hydroxymethylbilane. 4 Porphobilinogen + H2O <=> Hydroxymethylbilane + 4 Ammonia (R00084, EC 2.5.1.61). Catalysed by hydroxymethylbilane synthase: hemC (QYM18_09155).
